AGORA 1.03 Edwardsiella tarda ATCC 23685: beta-Alanine metabolism
Organism: Edwardsiella tarda ATCC 23685
3 reactions and 2 genes.

- 4-Aminobutanal + H2O + NAD+ → 4-Aminobutanoate + 2 H+ + NADH in the cytosol. Aminobutyraldehyde Dehydrogenase (EC 1.2.1.-, 1.2.1.19, 1.2.1.3), encoded by 500638.3.peg.2719.
- 4-Aminobutanal + H2O + NADP+ ⇌ 4-Aminobutanoate + 2 H+ + NADPH in the cytosol. 4-Aminobutyraldehyde:nad[c]+ oxidoreductase, encoded by 500638.3.peg.2719.
- L-aspartate(1-) + H+ → beta-alanine + CO2 in the cytosol. Aspartate 1-Decarboxylase (EC 4.1.1.11, 4.1.1.15), encoded by 500638.3.peg.2070.

Genes: 500638.3.peg.2719, 500638.3.peg.2070